A KEGG organism pathway
Organism: Bacillus pumilus SH-B9 (Prokaryotes > Bacteria > Bacilli > Bacillus)
Derived from the reference map by orthology, which does not show that the pathway is active here.

Genes:
UP12_12105: preprotein translocase subunit SecD [K12257]
UP12_00645: preprotein translocase subunit SecE [K03073]
UP12_15815: preprotein translocase subunit SecG [K03075]
UP12_00825: preprotein translocase subunit SecY [K03076]
UP12_12130: preprotein translocase subunit YajC [K03210]
UP12_19175: OxaA-like protein precursor [K03217]
UP12_10815: OxaA-like protein precursor [K03217]
UP12_16500: preprotein translocase subunit SecA [K03070; EC 7.4.2.8]
UP12_07770: cell division protein FtsY [K03110]
UP12_07780: signal recognition particle [K03106; EC 3.6.5.4]
UP12_03160: preprotein translocase subunit TatA [K03116]
UP12_03165: preprotein translocase subunit TatC [K03118]
UP12_19315: conjugal transfer protein [K03205; EC 7.4.2.8]

Name of this pathway: Bacterial secretion system - Bacillus pumilus SH-B9
KEGG pathway bpus03070
Class: Environmental Information Processing > Membrane transport
